One subsystem of EMBL GEMs Vibrio genomosp F6 str FF 238, a genome-scale metabolic model of Vibrio genomosp F6 str FF 238: 80 reactions and 70 genes.
The model file names no subsystems; reactions are grouped by the subsystem or pathway that their identifiers have in BiGG, VMH, KEGG or MetaCyc, so a group may be only a fragment of its pathway.

- D-Ribulose 5-phosphate <=> D-Arabinose 5-phosphate in the cytosol. Arabinose-5-phosphate isomerase (EC 5.3.1.13), encoded by WP_017051728.1 or WP_017052622.1.
- 1,4-alpha-D-glucan => Maltohexaose in the cytosol. Alpha-amylase, encoded by WP_017053713.1.
- Maltose + Maltohexaose => D-Glucose + Maltoheptaose in the cytosol. Amylomaltase (maltohexaose) (EC 2.4.1.25), encoded by WP_017052249.1.
- H2O + Maltoheptaose => D-Glucose + Maltohexaose in the cytosol. Maltodextrin glucosidase (maltoheptaose) (EC 3.2.1.20), encoded by WP_017051240.1 or WP_017051296.1 or WP_017051894.1.
- H2O + Maltohexaose => D-Glucose + Maltopentaose in the cytosol. Maltodextrin glucosidase (maltohexaose) (EC 3.2.1.20), encoded by WP_017051240.1 or WP_017051296.1 or WP_017051894.1.
- Maltose + Maltopentaose => D-Glucose + Maltohexaose in the cytosol. Amylomaltase (maltopentaose) (EC 2.4.1.25), encoded by WP_017052249.1.
- Maltohexaose + Phosphate <=> D-Glucose 1-phosphate + Maltopentaose in the cytosol. Maltodextrin phosphorylase (maltohexaose) (EC 2.4.1.1), encoded by WP_017052248.1.
- Maltopentaose + Phosphate <=> D-Glucose 1-phosphate + Maltotetraose in the cytosol. Maltodextrin phosphorylase (maltopentaose) (EC 2.4.1.1), encoded by WP_017052248.1.
- Maltoheptaose + Phosphate <=> D-Glucose 1-phosphate + Maltohexaose in the cytosol. Maltodextrin phosphorylase (maltoheptaose) (EC 2.4.1.1), encoded by WP_017052248.1.
- D-Glucose 1-phosphate <=> D-Glucose 6-phosphate in the cytosol. Phosphoglucomutase (EC 5.4.2.5), encoded by WP_017052410.1 or WP_017053253.1 or WP_017053466.1 or WP_017054137.1.
- Alpha-D-Galactose 1-phosphate + UDPglucose <=> D-Glucose 1-phosphate + UDPgalactose in the cytosol. UDPglucose--hexose-1-phosphate uridylyltransferase (EC 2.7.7.12), no gene assigned.
- UDPglucose <=> UDPgalactose in the cytosol. UDPglucose 4-epimerase (EC 5.1.3.2), encoded by WP_017052191.1 or WP_017052617.1 or WP_017053219.1.
- Maltose + Maltotetraose => D-Glucose + Maltopentaose in the cytosol. Amylomaltase (maltotetraose) (EC 2.4.1.25), encoded by WP_017052249.1.
- H2O + Maltopentaose => D-Glucose + Maltotetraose in the cytosol. Maltodextrin glucosidase (maltopentaose) (EC 3.2.1.74), encoded by WP_017051240.1 or WP_017051296.1 or WP_017051894.1.
- H2O + Maltotetraose => D-Glucose + Maltotriose in the cytosol. Maltodextrin glucosidase (maltotetraose), encoded by WP_017051240.1 or WP_017051296.1 or WP_017051894.1 or WP_017052431.1.
- Maltose + Maltotriose => D-Glucose + Maltotetraose in the cytosol. Amylomaltase (maltotriose) (EC 2.4.1.25), encoded by WP_017052249.1.
- H2O + Maltotriose => D-Glucose + Maltose in the cytosol. Maltodextrin glucosidase (maltotriose) (EC 3.2.1.20), encoded by WP_017051240.1 or WP_017051296.1 or WP_017051894.1 or WP_017052431.1.
- 1,4-alpha-D-glucan => Maltohexaose in the periplasm. Alpha-amylase (periplasm), encoded by WP_017054406.1.
- Arbutin 6-phosphate + H2O => D-Glucose 6-phosphate + Hydroquinone in the cytosol. Arbutin 6-phosphate glucohydrolase (EC 3.2.1.86), encoded by WP_017054262.1.
- N-acetylmuramate 6-phosphate + H2O => N-Acetyl-D-glucosamine 6-phosphate + D-Lactate in the cytosol. N-acetylmuramate 6-phosphate hydrolase (EC 4.2.1.126), encoded by WP_017053662.1.
- N-Acetyl-D-glucosamine 6-phosphate + H2O => Acetate + D-Glucosamine 6-phosphate in the cytosol. N-acetylglucosamine-6-phosphate deacetylase (EC 3.5.1.25), encoded by WP_017053262.1.
- D-Glucosamine 6-phosphate + H2O => D-Fructose 6-phosphate + Ammonium in the cytosol. Glucosamine-6-phosphate deaminase (EC 3.5.99.6), encoded by WP_017051126.1.
- D-Fructose 6-phosphate + H2O => D-Fructose + Phosphate in the cytosol. D-fructose 6-phosphate phosphatase, encoded by WP_017054789.1.
- ATP + D-Fructose => ADP + D-Fructose 6-phosphate + H+ in the cytosol. Hexokinase (D-fructose:ATP) (EC 2.7.1.4), encoded by WP_029203357.1.
- D-Glyceraldehyde + H+ + Nicotinamide adenine dinucleotide - reduced <=> Glycerol + Nicotinamide adenine dinucleotide in the cytosol. Alcohol dehydrogenase (glycerol) (EC 1.1.1.72), encoded by WP_017054029.1 or WP_017054616.1.
- ATP + Glycerol => ADP + Glycerol 3-phosphate + H+ in the cytosol. Glycerol kinase (EC 2.7.1.30), encoded by WP_017051885.1.
- Glycerol 3-phosphate + Nicotinamide adenine dinucleotide phosphate <=> Dihydroxyacetone phosphate + H+ + Nicotinamide adenine dinucleotide phosphate - reduced in the cytosol. Glycerol-3-phosphate dehydrogenase (NADP) (EC 1.1.1.94), encoded by WP_084654928.1.
- Dihydroxyacetone phosphate + H2O => Dihydroxyacetone + Phosphate in the cytosol. Alkaline phosphatase (EC 3.1.3.2), encoded by WP_017053082.1.
- D-Tagatose 1,6-biphosphate <=> Dihydroxyacetone phosphate + Glyceraldehyde 3-phosphate in the cytosol. Tagatose-bisphosphate aldolase (EC 4.1.2.40), no gene assigned.
- Glycerol 3-phosphate + H2O => Glycerol + Phosphate in the cytosol. Glycerol-3-phosphatase (EC 3.1.3.21), encoded by WP_017054789.1.
- Nicotinamide adenine dinucleotide + Butanol <=> Butanal + H+ + Nicotinamide adenine dinucleotide - reduced in the cytosol. Alcohol dehydrogenase (butanol) (EC 1.1.1, 1.1.1.-), encoded by WP_017054616.1.
- H2O + Nicotinamide adenine dinucleotide phosphate + Propanal => 2 H+ + Nicotinamide adenine dinucleotide phosphate - reduced + Propionate (n-C3:0) in the cytosol. Aldehyde dehydrogenase (propanal, NADP), encoded by WP_017054613.1.
- ATP + Coenzyme A + Propionate (n-C3:0) => ADP + Phosphate + Propanoyl-CoA in the cytosol. Acetate-CoA ligase (ADP-forming) (EC 6.2.1.13), encoded by WP_017053201.1.
- H2O + Oxaloacetate + Propanoyl-CoA => 2-Methylcitrate + Coenzyme A + H+ in the cytosol. 2-methylcitrate synthase (EC 2.3.3.5), encoded by WP_017052659.1.
- 2-Methylcitrate => Cis-2-Methylaconitate + H2O in the cytosol. 2-methylcitrate dehydratase (EC 4.2.1.79), no gene assigned.
- Cis-2-Methylaconitate + H2O <=> Methylisocitrate in the cytosol. 2-methylisocitrate dehydratase (EC 4.2.1.99), encoded by WP_017052658.1 or WP_017054144.1.
- Methylisocitrate <=> Pyruvate + Succinate in the cytosol. Methylisocitrate lyase (EC 4.1.3.30), encoded by WP_017052660.1.
- Phosphate + Propanoyl-CoA => Coenzyme A + Propanoyl phosphate in the cytosol. Phosphate acetyltransferase (EC 2.3.1.8), encoded by WP_017051500.1.
- ADP + Propanoyl phosphate <=> ATP + Propionate (n-C3:0) in the cytosol. Propionate kinase (EC 2.7.2.15), encoded by WP_017053536.1.
- D Arabinose <=> D-Ribulose in the cytosol. L-fucose isomerase (EC 5.3.1.3), encoded by WP_017054195.1.
- L-Arginine + H2O => L-Citrulline + Ammonium in the cytosol. Arginine deiminase (EC 3.5.3.6), encoded by WP_017051835.1.
- H2O + 6pgg c => D-Glucose 6-phosphate + D-Glucose in the cytosol. 6-phospho-beta-glucosidase, encoded by WP_017054262.1.
- H2O + Cyclic diguanosine monophosphate => H+ + 5-Phosphoguanylyl(3->5)guanosine in the cytosol. 3,5-cyclic-nucleotide phosphodiesterase, encoded by WP_017051268.1 or WP_017051900.1 or WP_017052787.1 or WP_017052874.1 or WP_017052929.1 or WP_017053553.1 or WP_017054089.1 or WP_084654848.1 or WP_084654897.1.
- 2,3-diaminopropionate + H2O => 2 Ammonium + Pyruvate in the cytosol. 2,3-diaminopropionate amonnia lyase (EC 4.3.1.15), encoded by WP_017051253.1.
- Diacetylchitobiose-6-phosphate + H2O => N-Acetyl-D-glucosamine + N-Acetyl-D-glucosamine 6-phosphate in the cytosol. Diacetylchitobiose-6-phosphate hydrolase, no gene assigned.
- 2-Dehydro-3-deoxy-D-gluconate + ATP => 2-Dehydro-3-deoxy-D-gluconate 6-phosphate + ADP + H+ in the cytosol. 2-dehydro-3-deoxygluconokinase (EC 2.7.1.45), no gene assigned.
- D-tartrate => H2O + Oxaloacetate in the cytosol. D(-)-tartrate dehydratase (EC 4.2.1.81), encoded by WP_017053937.1.
- Butanoyl-CoA + Flavin adenine dinucleotide oxidized + H2O + Nicotinamide adenine dinucleotide => Acetoacetyl-CoA + Flavin adenine dinucleotide reduced + H+ + Nicotinamide adenine dinucleotide - reduced in the cytosol. Fatty acid oxidation (Butanoyl-CoA ), encoded by WP_017054252.1 and WP_017054295.1.
- ATP + D-Fructose 1-phosphate => ADP + D-Fructose 1,6-bisphosphate + H+ in the cytosol. Fructose-1-phosphate kinase (EC 2.7.1.56), encoded by WP_017053418.1.
- Glycerol 2-phosphate + H2O => Glycerol + Phosphate in the cytosol. Glycerol-2-phosphate phosphatase (EC 3.1.3.19), encoded by WP_017053757.1.
- H2O + Melibiose => D-Galactose + D-Glucose in the cytosol. A-galactosidase (melibiose) (EC 3.2.1.22), encoded by WP_017051296.1 or WP_017051894.1 or WP_017054725.1.
- ATP + D-Galactose <=> ADP + Alpha-D-Galactose 1-phosphate + H+ in the cytosol. Galactokinase (EC 2.7.1.6), no gene assigned.
- Galactitol 1-phosphate + Nicotinamide adenine dinucleotide <=> H+ + Nicotinamide adenine dinucleotide - reduced + D-Tagatose 6-phosphate in the cytosol. Galactitol-1-phosphate dehydrogenase (EC 1.1.1.251, 1.1.1.), no gene assigned.
- ATP + D-Tagatose 6-phosphate => ADP + H+ + D-Tagatose 1,6-biphosphate in the cytosol. Phosphofructokinase (EC 2.7.1.56), encoded by WP_017053368.1 or WP_017053418.1.
- Acetyl-CoA + Hexanoate (n-C6:0) => Acetate + Hexanoyl-CoA (n-C6:0CoA) in the cytosol. Acetyl-CoA:hexanoate-CoA transferase (EC 2.8.3.8), no gene assigned.
- Myo-Inositol + Nicotinamide adenine dinucleotide phosphate <=> H+ + Nicotinamide adenine dinucleotide phosphate - reduced + 2-Inosose in the cytosol. Ketoinositol reductase, encoded by WP_017053449.1.
- H2O + Lactose => D-Galactose + D-Glucose in the cytosol. B-galactosidase (EC 3.2.1.23), encoded by WP_017054790.1.
- H2O + Lactose => D-Galactose + D-Glucose in the periplasm. B-galactosidase (EC 3.2.1.23), encoded by WP_017054790.1.
- H2O + L-Lactaldehyde + Nicotinamide adenine dinucleotide => 2 H+ + L-Lactate + Nicotinamide adenine dinucleotide - reduced in the cytosol. Lactaldehyde dehydrogenase (EC 1.2.1.22), encoded by WP_017053614.1 or WP_017054613.1.
- H+ + L-Lactaldehyde + Nicotinamide adenine dinucleotide - reduced <=> (S)-Propane-1,2-diol + Nicotinamide adenine dinucleotide in the cytosol. Lacaldehyde reductase (S-propane-1,2-diol forming) (EC 1.1.1.77), encoded by WP_017054537.1.
- 2-Oxobutanoate + Coenzyme A => Formate + Propanoyl-CoA in the cytosol. 2-Oxobutanoate formate lyase (EC 2.3.1.54), encoded by WP_017051042.1 or WP_017054291.1 or (WP_017054289.1 and WP_017054291.1) or (WP_017051042.1 and WP_017054289.1 and WP_017054291.1).
- 2-Phosphoglycolate + H2O => Glycolate + Phosphate in the cytosol. Phosphoglycolate phosphatase (EC 3.1.3.18), encoded by WP_017052410.1 or WP_017052569.1.
- D-Mannose 1-phosphate <=> D-Mannose 6-phosphate in the cytosol. Phosphomannomutase (EC 5.4.2.8), encoded by WP_017052957.1 or WP_017054137.1.
- H2O + D-Mannose 6-phosphate => D-Mannose + Phosphate in the cytosol. Mannose 6-phosphate phosphatase, encoded by WP_017054789.1.
- ATP + D-Mannose => ADP + H+ + D-Mannose 6-phosphate in the cytosol. Hexokinase (D-mannose:ATP) (EC 2.7.1.7), no gene assigned.
- Alpha-D-Ribose 1-phosphate <=> Alpha-D-Ribose 5-phosphate in the cytosol. Phosphopentomutase (EC 5.4.2, 5.4.2.2, 5.4.2.7), encoded by WP_017054082.1 or WP_017054137.1.
- H2O + Alpha-D-Ribose 5-phosphate => Phosphate + D-Ribose in the cytosol. Ribose 5-phosphate phosphatase, encoded by WP_017054789.1.
- ATP + D-Ribose => ADP + H+ + Alpha-D-Ribose 5-phosphate in the cytosol. Ribokinase (EC 2.7.1.15), encoded by WP_017053414.1.
- 2-Deoxy-D-ribose 1-phosphate <=> 2-Deoxy-D-ribose 5-phosphate in the cytosol. Phosphopentomutase 2 (deoxyribose) (EC 5.4.2.7), encoded by WP_017054082.1.
- 2-Deoxy-D-ribose 5-phosphate => Acetaldehyde + Glyceraldehyde 3-phosphate in the cytosol. Deoxyribose-phosphate aldolase (EC 4.1.2.4), encoded by WP_017054084.1.
- Acetaldehyde + H2O + Nicotinamide adenine dinucleotide => Acetate + 2 H+ + Nicotinamide adenine dinucleotide - reduced in the cytosol. Aldehyde dehydrogenase (acetaldehyde, NAD) (EC 1.2.1.5), encoded by WP_017054613.1.
- Acetaldehyde + H2O + Nicotinamide adenine dinucleotide phosphate => Acetate + 2 H+ + Nicotinamide adenine dinucleotide phosphate - reduced in the cytosol. Aldehyde dehydrogenase (acetaldehyde, NADP) (EC 1.2.1.5), encoded by WP_017054613.1.
- H2O + Sucrose => D-Fructose + D-Glucose in the cytosol. Sucrose hydrolyzing enzyme (EC 3.2.1.48), encoded by WP_017051240.1.
- H2O + Alpha,alpha'-Trehalose 6-phosphate => D-Glucose 6-phosphate + D-Glucose in the cytosol. Trehalose-6-phosphate hydrolase (EC 3.2.1.93), encoded by WP_017051240.1 or WP_017053015.1.
- 2-Hydroxy-3-oxopropanoate + H+ + Nicotinamide adenine dinucleotide - reduced <=> (R)-Glycerate + Nicotinamide adenine dinucleotide in the cytosol. Tartronate semialdehyde reductase (EC 1.1.1.60), encoded by WP_017051866.1.
- H2O + UDP-N-acetyl-D-galactosamine => N-Acetyl-D-galactosamine 1-phosphate + 2 H+ + UMP in the periplasm. UDP-N-acetyl-D-galactosamine pyrophosphohydrolase (periplasm) (EC 3.6.1.45), encoded by WP_017054219.1.
- H2O + UDP-N-acetyl-D-glucosamine => N-Acetyl-D-glucosamine 1-phosphate + 2 H+ + UMP in the periplasm. UDP-N-acetyl-D-glucosamine pyrophosphohydrolase (periplasm) (EC 3.6.1.45), encoded by WP_017054219.1.
- H2O + UDPgalactose => Alpha-D-Galactose 1-phosphate + 2 H+ + UMP in the periplasm. UDPgalactose pyrophosphohydrolase (EC 3.6.1.45), encoded by WP_017054219.1.
- H2O + UDPglucose => D-Glucose 1-phosphate + 2 H+ + UMP in the periplasm. UDPglucose pyrophosphohydrolase (EC 3.6.1.9), encoded by WP_017054219.1.
- H2O + UDP-D-glucuronate => D-Glucuronate 1-phosphate + 2 H+ + UMP in the periplasm. UDP-D-glucuronate pyrophosphohydrolase (periplasm), encoded by WP_017054219.1.

Subsystem: Alternate Carbon Metabolism